Vitamin b6 metabolism in Saccharomyces cerevisiae S288C
Subsystem of Model Exported from COBRA Toolbox (hongzhonglu/yeast_GEM_multi_omics_analysis), a genome-scale metabolic model of Saccharomyces cerevisiae S288C. It holds 8 reactions and 5 genes.

1. 4-hydroxy-L-threonine synthase
   4-(phosphonooxy)-L-threonine + H2O -> 4-hydroxy-L-threonine + phosphate  (cytoplasm)
   Genes: THR4

2. pyridoxamine 5'-phosphate oxidase
   H2O + oxygen + pyridoxamine 5'-phosphate -> ammonium + hydrogen peroxide + pyridoxal 5'-phosphate  (cytoplasm)
   Genes: PDX3

3. D-ribulose 5-phosphate,D-glyceraldehyde 3-phosphate pyridoxal 5-phosphate-lyase
   D-ribulose 5-phosphate + glyceraldehyde 3-phosphate + L-glutamine <-> H+ + 3 H2O + L-glutamate + phosphate + pyridoxal 5'-phosphate  (cytoplasm)
   Genes: SNZ3 or SNZ2
   Note: added after new annotation (PR #142)

4. pyridoxine 5'-phosphate oxidase
   oxygen + pyridoxine 5'-phosphate -> hydrogen peroxide + pyridoxal 5'-phosphate  (cytoplasm)
   Genes: PDX3
   Note: rxnDirection curated (PR #227)

5. pyridoxine oxidase
   oxygen + pyridoxine -> hydrogen peroxide + pyridoxal  (cytoplasm)
   Genes: PDX3

6. pyridoxal oxidase
   ammonium + 2 H2O + 0.5 oxygen + pyridoxal -> 2 hydrogen peroxide + pyridoxamine  (cytoplasm)
   Genes: PDX3

7. Pyridoxine:NADP+ 4-oxidoreductase
   NADP(+) + pyridoxine <-> H+ + NADPH + pyridoxal  (cytoplasm)
   Genes: YPR127W
   Note: added after new annotation (PR #142)

8. pyridoxamine phosphatase
   H2O + pyridoxamine 5'-phosphate -> phosphate + pyridoxamine  (cytoplasm)

Genes: THR4, PDX3, SNZ3, SNZ2, YPR127W